Model Exported from COBRA Toolbox (duartetorreserick/Genome-scale_metabolic_reconstruction): chlorophyll cycle
Organism: an organism or community that the file does not name
6 reactions and 5 genes.
The model file names no subsystems; reactions are grouped by the subsystem or pathway that their identifiers have in BiGG, VMH, KEGG or MetaCyc, so a group may be only a fragment of its pathway.

1. 7-hydroxymethyl chlorophyll a reductase (RXN-7679), EC 1.17.7.2
   2 H+ + 2 a reduced ferredoxin [iron-sulfur] cluster + 71-hydroxychlorophyll a → H2O + 2 an oxidized ferredoxin [iron-sulfur] cluster + chlorophyll a  (cytosol)
   Genes: G_PHVUL.007G238800

2. chlorophyllide-a:phytyl-diphosphate phytyltransferase (RXN1F-66), EC 2.5.1.62
   diphosphate + chlorophyll a → H+ + phytyl diphosphate + chlorophyllide a  (cytosol)
   Genes: G_PHVUL.008G096500

3. rxn11737 (RXN-7676)
   H+ + NADPH + oxygen + chlorophyllide a → H2O + NADP+ + 71-hydroxychlorophyllide a  (cytosol)
   Genes: G_PHVUL.L001769 or G_PHVUL.008G161000 or G_PHVUL.008G167850

4. rxn11738 (RXN-7677)
   H+ + NADPH + oxygen + 71-hydroxychlorophyllide a → H2O + NADP+ + 71-dihydroxychlorophyllide a  (cytosol)
   Genes: G_PHVUL.L001769 or G_PHVUL.008G161000 or G_PHVUL.008G167850

5. RXN-18400
   71-dihydroxychlorophyllide a → H2O + chlorophyllide b  (cytosol)

6. RXN-7674, EC 2.5.1.62
   2 H+ + chlorophyllide b + phytyl diphosphate → diphosphate + chlorophyll b  (cytosol)

Genes: G_PHVUL.007G238800, G_PHVUL.L001769, G_PHVUL.008G161000, G_PHVUL.008G167850, G_PHVUL.008G096500